# Microbial metabolism in diverse environments - Amycolatopsis sp. AA4 (part 3 of 3)
KEGG pathway amyc01120
Organism: Amycolatopsis sp. AA4 (Prokaryotes > Bacteria > Actinomycetota > Amycolatopsis)
Derived from the reference map by orthology, which does not show that the pathway is active here.

[Further reactions]
- (25R)-3-Oxocholest-4-en-26-oate <=> (25R)-3-Oxocholest-4-en-26-oyl-CoA. (25R)-3-Oxocholest-4-en-26-oate + ATP + CoA <=> (25R)-3-Oxocholest-4-en-26-oyl-CoA + AMP + Diphosphate (R13461, EC 6.2.1.42). Catalysed by 3-oxocholest-4-en-26-oate---CoA ligase: CU254_10595.
- Pyridoxine <=> Pyridoxal. Pyridoxine + NADP+ <=> Pyridoxal + NADPH + H+ (R01708, EC 1.1.1.65). Catalysed by pyridoxine 4-dehydrogenase: CU254_01040, CU254_16075, CU254_29745, CU254_36640.
- Pyridoxamine <=> Pyridoxal. Pyridoxamine + H2O + Oxygen <=> Pyridoxal + Ammonia + Hydrogen peroxide (R01710, EC 1.4.3.5). Catalysed by pyridoxamine 5'-phosphate oxidase: pdxH (CU254_34980), pdxH (CU254_39420).
- Pyridoxine <=> Pyridoxal. Pyridoxine + Oxygen <=> Pyridoxal + Hydrogen peroxide (R01711, EC 1.4.3.5). Catalysed by pyridoxamine 5'-phosphate oxidase: pdxH.
- L-Homoserine <=> O-Phospho-L-homoserine. ATP + L-Homoserine <=> ADP + O-Phospho-L-homoserine (R01771, EC 2.7.1.39). Catalysed by homoserine kinase: CU254_31420.
- O-Phospho-L-homoserine <=> L-Threonine. O-Phospho-L-homoserine + H2O <=> L-Threonine + Orthophosphate (R01466, EC 4.2.3.1). Catalysed by threonine synthase: CU254_26745, CU254_31425.
- L-Threonine <=> Glycine. L-Threonine <=> Glycine + Acetaldehyde (R00751, EC 4.1.2.48). Catalysed by threonine aldolase: CU254_37895.
- L-Homoserine <=> L-Aspartate 4-semialdehyde. L-Homoserine + NAD+ <=> L-Aspartate 4-semialdehyde + NADH + H+ (R01773, EC 1.1.1.3). Catalysed by homoserine dehydrogenase: CU254_31430.
- L-Homoserine <=> L-Aspartate 4-semialdehyde. L-Homoserine + NADP+ <=> L-Aspartate 4-semialdehyde + NADPH + H+ (R01775, EC 1.1.1.3). Catalysed by homoserine dehydrogenase: CU254_31430.
- L-Homoserine <=> O-Succinyl-L-homoserine. Succinyl-CoA + L-Homoserine <=> CoA + O-Succinyl-L-homoserine (R01777, EC 2.3.1.46). Catalysed by homoserine O-acetyltransferase/O-succinyltransferase: CU254_13210, CU254_32205.
- Androstenedione <=> Androsta-1,4-diene-3,17-dione. Androstenedione + Acceptor <=> Androsta-1,4-diene-3,17-dione + Reduced acceptor (R09884, EC 1.3.99.4). Catalysed by 3-oxosteroid 1-dehydrogenase: CU254_10450, CU254_23430, CU254_24040.
- Androsta-1,4-diene-3,17-dione <=> 9alpha-Hydroxyandrosta-1,4-diene-3,17-dione. Androsta-1,4-diene-3,17-dione + 2 Reduced ferredoxin + 2 H+ + Oxygen <=> 9alpha-Hydroxyandrosta-1,4-diene-3,17-dione + 2 Oxidized ferredoxin + H2O (R09860, EC 1.14.15.30). Catalysed by 3-ketosteroid 9alpha-monooxygenase subunit A: CU254_10445, CU254_23475; 3-ketosteroid 9alpha-monooxygenase subunit B: CU254_10435, CU254_23465.
- 3-Hydroxy-9,10-secoandrosta-1,3,5(10)-triene-9,17-dione <=> 3,4-Dihydroxy-9,10-secoandrosta-1,3,5(10)-triene-9,17-dione. 3-Hydroxy-9,10-secoandrosta-1,3,5(10)-triene-9,17-dione + Reduced FMN + Oxygen <=> 3,4-Dihydroxy-9,10-secoandrosta-1,3,5(10)-triene-9,17-dione + FMN + H2O (R09819, EC 1.14.14.12). Catalysed by 3-hydroxy-9,10-secoandrosta-1,3,5(10)-triene-9,17-dione monooxygenase: CU254_10460, CU254_23460.
- 3,4-Dihydroxy-9,10-secoandrosta-1,3,5(10)-triene-9,17-dione <=> 3-Hydroxy-5,9,17-trioxo-4,5:9,10-disecoandrosta-1(10),2-dien-4-oate. 3,4-Dihydroxy-9,10-secoandrosta-1,3,5(10)-triene-9,17-dione + Oxygen <=> 3-Hydroxy-5,9,17-trioxo-4,5:9,10-disecoandrosta-1(10),2-dien-4-oate (R04597, EC 1.13.11.25). Catalysed by 3,4-dihydroxy-9,10-secoandrosta-1,3,5(10)-triene-9,17-dione 4,5-dioxygenase: CU254_10470, CU254_23455.
- Links 3-Hydroxy-5,9,17-trioxo-4,5:9,10-disecoandrosta-1(10),2-dien-4-oate and 3-[(3aS,4S,7aS)-7a-Methyl-1,5-dioxo-octahydro-1H-inden-4-yl]propanoate. 3-Hydroxy-5,9,17-trioxo-4,5:9,10-disecoandrosta-1(10),2-dien-4-oate + H2O <=> 3-[(3aS,4S,7aS)-7a-Methyl-1,5-dioxo-octahydro-1H-inden-4-yl]propanoate + (2Z,4Z)-2-Hydroxyhexa-2,4-dienoate (R09883, EC 3.7.1.17). Catalysed by 4,5:9,10-diseco-3-hydroxy-5,9,17-trioxoandrosta-1(10),2-diene-4-oate hydrolase: CU254_10465.
- 3-[(3aS,4S,7aS)-7a-Methyl-1,5-dioxo-octahydro-1H-inden-4-yl]propanoate <=> 3-[(3aS,4S,7aS)-7a-Methyl-1,5-dioxo-octahydro-1H-inden-4-yl]propanoyl-CoA. ATP + 3-[(3aS,4S,7aS)-7a-Methyl-1,5-dioxo-octahydro-1H-inden-4-yl]propanoate + CoA <=> AMP + Diphosphate + 3-[(3aS,4S,7aS)-7a-Methyl-1,5-dioxo-octahydro-1H-inden-4-yl]propanoyl-CoA (R10769, EC 6.2.1.41). Catalysed by HIP---CoA ligase: CU254_23990.
- (4R,7R)-4-Isopropenyl-7-methyl-2-oxo-oxepanone <=> (3R)-6-Hydroxy-3-isopropenyl-heptanoate. (4R,7R)-4-Isopropenyl-7-methyl-2-oxo-oxepanone + H2O <=> (3R)-6-Hydroxy-3-isopropenyl-heptanoate (R06390, EC 3.1.1.83). Catalysed by epsilon-lactone hydrolase: CU254_10605, CU254_15790.
- epsilon-Caprolactone <=> 6-Hydroxyhexanoic acid. epsilon-Caprolactone + H2O <=> 6-Hydroxyhexanoic acid (R03751, EC 3.1.1.83). Catalysed by epsilon-lactone hydrolase: CU254_10605, CU254_15790.
- 4-Hydroxyphenylacetate <=> 3,4-Dihydroxyphenylacetate. 4-Hydroxyphenylacetate + Oxygen + NADH + H+ <=> 3,4-Dihydroxyphenylacetate + NAD+ + H2O (R02698, EC 1.14.14.9). Catalysed by 4-hydroxyphenylacetate 3-monooxygenase: CU254_12330, CU254_16930; flavin reductase (NADH): CU254_35890.
- N-Succinyl-LL-2,6-diaminoheptanedioate <=> LL-2,6-Diaminoheptanedioate. N-Succinyl-LL-2,6-diaminoheptanedioate + H2O <=> Succinate + LL-2,6-Diaminoheptanedioate (R02734, EC 3.5.1.18). Catalysed by succinyl-diaminopimelate desuccinylase: CU254_03635, CU254_17075, CU254_25315.
- LL-2,6-Diaminoheptanedioate <=> meso-2,6-Diaminoheptanedioate (R02735, EC 5.1.1.7). Catalysed by diaminopimelate epimerase: CU254_09725, dapF (CU254_13200).
- meso-2,6-Diaminoheptanedioate <=> L-Lysine. meso-2,6-Diaminoheptanedioate <=> L-Lysine + CO2 (R00451, EC 4.1.1.20). Catalysed by diaminopimelate decarboxylase: CU254_30205, lysA (CU254_31435), lysA (CU254_37380).
- L-Fucose <=> L-Fuculose (R03163, EC 5.3.1.25, 5.3.1.3). Catalysed by L-fucose/D-arabinose isomerase: CU254_13295.
- L-Fuculose 1-phosphate <=> (S)-Lactaldehyde + Glycerone phosphate. L-Fuculose 1-phosphate <=> Glycerone phosphate + (S)-Lactaldehyde (R02262, EC 4.1.2.17). Catalysed by L-fuculose-phosphate aldolase: CU254_36070.
- D-Fructose <=> D-Fructose 1-phosphate. Protein N(pi)-phospho-L-histidine + D-Fructose <=> Protein histidine + D-Fructose 1-phosphate (R03232, EC 2.7.1.202). Catalysed by fructose PTS system EIIA component: CU254_30825; fructose PTS system EIIBC or EIIC component: CU254_30820.
- 2-Carboxy-2,5-dihydro-5-oxofuran-2-acetate <=> 3-Carboxy-cis,cis-muconate (R03307, EC 5.5.1.2). Catalysed by 3-carboxy-cis,cis-muconate cycloisomerase: pcaB (CU254_00120).
- 2-Carboxy-2,5-dihydro-5-oxofuran-2-acetate <=> 2-Oxo-2,3-dihydrofuran-5-acetate. 2-Carboxy-2,5-dihydro-5-oxofuran-2-acetate <=> 2-Oxo-2,3-dihydrofuran-5-acetate + CO2 (R03470, EC 4.1.1.44). Catalysed by 4-carboxymuconolactone decarboxylase: CU254_06575, pcaC (CU254_07570), CU254_23705, CU254_39760.
- D-Allose 6-phosphate <=> D-Allulose 6-phosphate (R09030, EC 5.3.1.6). Catalysed by ribose 5-phosphate isomerase B: CU254_27520, CU254_36085.
- 3-Hydroxy-3-(4-methylpent-3-en-1-yl)glutaryl-CoA <=> 7-Methyl-3-oxo-6-octenoyl-CoA. 3-Hydroxy-3-(4-methylpent-3-en-1-yl)glutaryl-CoA <=> 7-Methyl-3-oxo-6-octenoyl-CoA + Acetate (R08090, EC 4.1.3.4). Catalysed by hydroxymethylglutaryl-CoA lyase: CU254_03340, CU254_14500.
- 7-Methyl-3-oxo-6-octenoyl-CoA <=> 5-Methylhex-4-enoyl-CoA + Acetyl-CoA. 7-Methyl-3-oxo-6-octenoyl-CoA + CoA <=> 5-Methylhex-4-enoyl-CoA + Acetyl-CoA (R08091, EC 2.3.1.16). Catalysed by acetyl-CoA acyltransferase: CU254_10550, CU254_23935, CU254_11035, CU254_17260.
- (2E)-5-Methylhexa-2,4-dienoyl-CoA <=> 3-Hydroxy-5-methylhex-4-enoyl-CoA. (2E)-5-Methylhexa-2,4-dienoyl-CoA + H2O <=> 3-Hydroxy-5-methylhex-4-enoyl-CoA (R08093, EC 4.2.1.17). Catalysed by enoyl-CoA hydratase: CU254_01445, CU254_06505; 3-hydroxyacyl-CoA dehydrogenase / enoyl-CoA hydratase / 3-hydroxybutyryl-CoA epimerase: CU254_32090.
- 3-Hydroxy-5-methylhex-4-enoyl-CoA <=> 5-Methyl-3-oxo-4-hexenoyl-CoA. 3-Hydroxy-5-methylhex-4-enoyl-CoA + NAD+ <=> 5-Methyl-3-oxo-4-hexenoyl-CoA + NADH + H+ (R08094, EC 1.1.1.35). Catalysed by 3-hydroxyacyl-CoA dehydrogenase / enoyl-CoA hydratase / 3-hydroxybutyryl-CoA epimerase: CU254_32090.
- 5-Methyl-3-oxo-4-hexenoyl-CoA <=> 3-Methylcrotonyl-CoA. 5-Methyl-3-oxo-4-hexenoyl-CoA + CoA <=> 3-Methylcrotonyl-CoA + Acetyl-CoA (R08095, EC 2.3.1.16). Catalysed by acetyl-CoA acyltransferase: CU254_10550, CU254_23935, CU254_11035, CU254_17260.
- 4-Hydroxyphenylglyoxylate <=> 4-Hydroxybenzaldehyde. 4-Hydroxyphenylglyoxylate <=> 4-Hydroxybenzaldehyde + CO2 (R02672, EC 4.1.1.7). Catalysed by benzoylformate decarboxylase: CU254_21085, CU254_29340.
- 2-Chloromaleylacetate <=> 2-Maleylacetate. 2-Chloromaleylacetate + NADH <=> 2-Maleylacetate + NAD+ + Cl- (R05355, EC 1.3.1.32). Catalysed by maleylacetate reductase: CU254_22225.
- 2-Aminoethylphosphonate <=> Phosphonoacetaldehyde. 2-Aminoethylphosphonate + Pyruvate <=> Phosphonoacetaldehyde + L-Alanine (R04152, EC 2.6.1.37). Catalysed by 2-aminoethylphosphonate-pyruvate transaminase: CU254_05880.
- O-Phospho-L-serine <=> 3-Phosphonooxypyruvate. O-Phospho-L-serine + 2-Oxoglutarate <=> 3-Phosphonooxypyruvate + L-Glutamate (R04173, EC 2.6.1.52). Catalysed by phosphoserine aminotransferase: CU254_35080.
- 2,3,4,5-Tetrahydrodipicolinate <=> (2S,4S)-4-Hydroxy-2,3,4,5-tetrahydrodipicolinate. 2,3,4,5-Tetrahydrodipicolinate + NAD+ + H2O <=> (2S,4S)-4-Hydroxy-2,3,4,5-tetrahydrodipicolinate + NADH + H+ (R04198, EC 1.17.1.8). Catalysed by 4-hydroxy-tetrahydrodipicolinate reductase: CU254_24895.
- 2,3,4,5-Tetrahydrodipicolinate <=> (2S,4S)-4-Hydroxy-2,3,4,5-tetrahydrodipicolinate. 2,3,4,5-Tetrahydrodipicolinate + NADP+ + H2O <=> (2S,4S)-4-Hydroxy-2,3,4,5-tetrahydrodipicolinate + NADPH + H+ (R04199, EC 1.17.1.8). Catalysed by 4-hydroxy-tetrahydrodipicolinate reductase: CU254_24895.
- Protoanemonin <=> cis-Acetylacrylate. Protoanemonin + H2O <=> cis-Acetylacrylate (R05510, EC 3.1.1.45). Catalysed by carboxymethylenebutenolidase: CU254_12245, CU254_21005, CU254_40680.
- 2-Bromomaleylacetate <=> 2-Maleylacetate. 2-Bromomaleylacetate + NADH + H+ <=> 2-Maleylacetate + NAD+ + Bromide (R07781, EC 1.3.1.32). Catalysed by maleylacetate reductase: CU254_22225.
- 2,3,4,5-Tetrahydrodipicolinate <=> N-Succinyl-2-L-amino-6-oxoheptanedioate. Succinyl-CoA + 2,3,4,5-Tetrahydrodipicolinate + H2O <=> CoA + N-Succinyl-2-L-amino-6-oxoheptanedioate (R04365, EC 2.3.1.117). Catalysed by 2,3,4,5-tetrahydropyridine-2,6-dicarboxylate N-succinyltransferase: dapD (CU254_03625).
- N-Succinyl-LL-2,6-diaminoheptanedioate <=> N-Succinyl-2-L-amino-6-oxoheptanedioate. N-Succinyl-LL-2,6-diaminoheptanedioate + 2-Oxoglutarate <=> N-Succinyl-2-L-amino-6-oxoheptanedioate + L-Glutamate (R04475, EC 2.6.1.17). Catalysed by acetylornithine/N-succinyldiaminopimelate aminotransferase: CU254_22465; N-succinyldiaminopimelate aminotransferase: CU254_00855.
- 4-Carboxy-4-hydroxy-2-oxoadipate <=> (1E,3E)-4-Hydroxybuta-1,3-diene-1,2,4-tricarboxylate. 4-Carboxy-4-hydroxy-2-oxoadipate <=> (1E)-4-Oxobut-1-ene-1,2,4-tricarboxylate + H2O (R04478, EC 4.2.1.83). Catalysed by 4-oxalmesaconate hydratase: CU254_29325.
- cis-4-Carboxymethylenebut-2-en-4-olide <=> 2-Maleylacetate. cis-4-Carboxymethylenebut-2-en-4-olide + H2O <=> 2-Maleylacetate (R03893, EC 3.1.1.45). Catalysed by carboxymethylenebutenolidase: CU254_12245, CU254_21005, CU254_40680.
- 1,2-Dichloroethane <=> 2-Chloroethanol. 1,2-Dichloroethane + H2O <=> 2-Chloroethanol + Hydrochloric acid (R05284, EC 3.8.1.5). Catalysed by haloalkane dehalogenase: CU254_40220.
- Chloroacetaldehyde <=> Chloroacetic acid. Chloroacetaldehyde + NAD+ + H2O <=> Chloroacetic acid + NADH + H+ (R05286, EC 1.2.1.3). Catalysed by aldehyde dehydrogenase (NAD+): CU254_02975, CU254_22060.
- Chloroacetic acid <=> Glycolate. Chloroacetic acid + H2O <=> Glycolate + Hydrochloric acid (R05287, EC 3.8.1.2, 3.8.1.3). Catalysed by 2-haloacid dehalogenase: CU254_00940, CU254_05565; haloacetate dehalogenase: CU254_00780, CU254_03310, CU254_25540.
- trans-1,3-Dichloropropene <=> trans-3-Chloro-2-propene-1-ol. trans-1,3-Dichloropropene + H2O <=> trans-3-Chloro-2-propene-1-ol + Hydrochloric acid (R05367, EC 3.8.1.5). Catalysed by haloalkane dehalogenase: CU254_40220.
- trans-3-Chloro-2-propene-1-ol <=> trans-3-Chloroallyl aldehyde. trans-3-Chloro-2-propene-1-ol + NAD+ <=> trans-3-Chloroallyl aldehyde + NADH + H+ (R05233, EC 1.1.1.1). Catalysed by S-(hydroxymethyl)glutathione dehydrogenase / alcohol dehydrogenase: CU254_22055.
- trans-3-Chloroallyl aldehyde <=> trans-3-Chloroacrylic acid. trans-3-Chloroallyl aldehyde + H2O <=> trans-3-Chloroacrylic acid + 2 H+ (R05237, EC 1.2.1.3). Catalysed by aldehyde dehydrogenase (NAD+): CU254_02975, CU254_22060.
- cis-1,3-Dichloropropene <=> cis-3-Chloro-2-propene-1-ol. cis-1,3-Dichloropropene + H2O <=> cis-3-Chloro-2-propene-1-ol + Hydrochloric acid (R05368, EC 3.8.1.5). Catalysed by haloalkane dehalogenase: CU254_40220.
- cis-3-Chloro-2-propene-1-ol <=> cis-3-Chloroallyl aldehyde. cis-3-Chloro-2-propene-1-ol + NAD+ <=> cis-3-Chloroallyl aldehyde + NADH + H+ (R05234, EC 1.1.1.1). Catalysed by S-(hydroxymethyl)glutathione dehydrogenase / alcohol dehydrogenase: CU254_22055.
- cis-3-Chloroallyl aldehyde <=> cis-3-Chloroacrylic acid. cis-3-Chloroallyl aldehyde + H2O <=> cis-3-Chloroacrylic acid + 2 H+ (R05238, EC 1.2.1.3). Catalysed by aldehyde dehydrogenase (NAD+): CU254_02975, CU254_22060.
- 1,3,4,6-Tetrachloro-1,4-cyclohexadiene <=> 2,4,5-Trichloro-2,5-cyclohexadiene-1-ol. 1,3,4,6-Tetrachloro-1,4-cyclohexadiene + H2O <=> 2,4,5-Trichloro-2,5-cyclohexadiene-1-ol + Hydrochloric acid (R05369, EC 3.8.1.5). Catalysed by haloalkane dehalogenase: CU254_40220.
- 2,4,5-Trichloro-2,5-cyclohexadiene-1-ol <=> 2,5-Dichloro-2,5-cyclohexadiene-1,4-diol. 2,4,5-Trichloro-2,5-cyclohexadiene-1-ol + H2O <=> 2,5-Dichloro-2,5-cyclohexadiene-1,4-diol + Hydrochloric acid (R05370, EC 3.8.1.5). Catalysed by haloalkane dehalogenase: CU254_40220.
- 2,4-Dichlorophenol <=> 3,5-Dichlorocatechol. 2,4-Dichlorophenol + Oxygen + NADPH + H+ <=> 3,5-Dichlorocatechol + NADP+ + H2O (R03997, EC 1.14.13.20). Catalysed by 2,4-dichlorophenol 6-monooxygenase: CU254_22230, CU254_25580.
- Phenylacetaldehyde <=> Phenylacetic acid. Phenylacetaldehyde + NAD+ + H2O <=> Phenylacetic acid + NADH + H+ (R02536, EC 1.2.1.39). Catalysed by phenylacetaldehyde dehydrogenase: CU254_29820.
- Benzoylacetyl-CoA <=> Benzoyl-CoA. Benzoylacetyl-CoA + CoA <=> Benzoyl-CoA + Acetyl-CoA (R05506, EC 2.3.1.16). Catalysed by acetyl-CoA acyltransferase: CU254_10550, CU254_23935, CU254_11035, CU254_17260.
- 3-(3-Hydroxyphenyl)propanoic acid <=> 3-(2,3-Dihydroxyphenyl)propanoate. 3-(3-Hydroxyphenyl)propanoic acid + Oxygen + NADH + H+ <=> 3-(2,3-Dihydroxyphenyl)propanoate + H2O + NAD+ (R06786, EC 1.14.13.127). Catalysed by 3-(3-hydroxy-phenyl)propionate hydroxylase: CU254_18680.
- Phenylpropanoate <=> cis-3-(Carboxy-ethyl)-3,5-cyclo-hexadiene-1,2-diol. Phenylpropanoate + Oxygen + NADH + H+ <=> cis-3-(Carboxy-ethyl)-3,5-cyclo-hexadiene-1,2-diol + NAD+ (R06782, EC 1.14.12.19). Catalysed by 3-phenylpropionate/trans-cinnamate dioxygenase ferredoxin reductase component: CU254_00710, CU254_07450, CU254_15540; 3-phenylpropionate/trans-cinnamate dioxygenase ferredoxin component: CU254_17835.
- 4-Chlorophenol <=> 4-Chlorocatechol. 4-Chlorophenol + Oxygen + NADPH + H+ <=> 4-Chlorocatechol + NADP+ + H2O (R05441, EC 1.14.13.20). Catalysed by 2,4-dichlorophenol 6-monooxygenase: CU254_22230, CU254_25580.
- 4-Chlorocatechol <=> 3-Chloro-cis,cis-muconate. 4-Chlorocatechol + Oxygen <=> 3-Chloro-cis,cis-muconate (R04258, EC 1.13.11.1). Catalysed by catechol 1,2-dioxygenase: catA.
- cis-2-Chloro-4-carboxymethylenebut-2-en-1,4-olide <=> 2-Chloromaleylacetate. cis-2-Chloro-4-carboxymethylenebut-2-en-1,4-olide + H2O <=> 2-Chloromaleylacetate (R05511, EC 3.1.1.45). Catalysed by carboxymethylenebutenolidase: CU254_12245, CU254_21005, CU254_40680.
- trans-4-Carboxymethylenebut-2-en-4-olide <=> 2-Maleylacetate. trans-4-Carboxymethylenebut-2-en-4-olide + H2O <=> 2-Maleylacetate (R06838, EC 3.1.1.45). Catalysed by carboxymethylenebutenolidase: CU254_12245, CU254_21005, CU254_40680.
- Urea-1-carboxylate <=> CO2. Urea-1-carboxylate + H2O <=> 2 CO2 + 2 Ammonia (R00005, EC 3.5.1.54). Catalysed by allophanate hydrolase: CU254_24740.
- Biuret <=> Urea-1-carboxylate. Biuret + H2O <=> Urea-1-carboxylate + Ammonia (R05563, EC 3.5.1.84). Catalysed by biuret amidohydrolase: CU254_17645, CU254_23000.
- (4S,7R)-4-Isopropenyl-7-methyl-2-oxo-oxepanone <=> (3S)-6-Hydroxy-3-isopropenyl-heptanoate. (4S,7R)-4-Isopropenyl-7-methyl-2-oxo-oxepanone + H2O <=> (3S)-6-Hydroxy-3-isopropenyl-heptanoate (R06392, EC 3.1.1.83). Catalysed by epsilon-lactone hydrolase: CU254_10605, CU254_15790.
- 2,5-Dichloro-carboxymethylenebut-2-en-4-olide <=> 2,5-Dichloro-4-oxohex-2-enedioate. 2,5-Dichloro-carboxymethylenebut-2-en-4-olide + H2O <=> 2,5-Dichloro-4-oxohex-2-enedioate (R06835, EC 3.1.1.45). Catalysed by carboxymethylenebutenolidase: CU254_12245, CU254_21005, CU254_40680.
- 2,5-Dichloro-4-oxohex-2-enedioate <=> 2-Chloro-3-oxoadipate. 2,5-Dichloro-4-oxohex-2-enedioate + 2 NADH + 2 H+ <=> 2-Chloro-3-oxoadipate + Hydrochloric acid + 2 NAD+ (R06848, EC 1.3.1.32). Catalysed by maleylacetate reductase: CU254_22225.
- 1-Hydroxymethylnaphthalene <=> 1-Naphthaldehyde. 1-Hydroxymethylnaphthalene + NAD+ <=> 1-Naphthaldehyde + NADH + H+ (R06917, EC 1.1.1.1). Catalysed by S-(hydroxymethyl)glutathione dehydrogenase / alcohol dehydrogenase: CU254_22055.
- (2-Naphthyl)methanol <=> 2-Naphthaldehyde. (2-Naphthyl)methanol + NAD+ <=> 2-Naphthaldehyde + NADH + H+ (R06927, EC 1.1.1.1). Catalysed by S-(hydroxymethyl)glutathione dehydrogenase / alcohol dehydrogenase: CU254_22055.
- 2-Phenylacetamide <=> Phenylacetic acid. 2-Phenylacetamide + H2O <=> Phenylacetic acid + Ammonia (R02540, EC 3.5.1.4). Catalysed by amidase: CU254_00805, CU254_04475, CU254_12575, CU254_18375, CU254_18735, CU254_20420, CU254_20700, CU254_25755, amiE, CU254_33115, CU254_33360.
- alpha-Oxo-benzeneacetic acid <=> Benzaldehyde. alpha-Oxo-benzeneacetic acid <=> Benzaldehyde + CO2 (R01764, EC 4.1.1.7). Catalysed by benzoylformate decarboxylase: CU254_21085, CU254_29340.
- beta-1,2,3,4,5,6-Hexachlorocyclohexane <=> beta-2,3,4,5,6-Pentachlorocyclohexanol. beta-1,2,3,4,5,6-Hexachlorocyclohexane + H2O <=> beta-2,3,4,5,6-Pentachlorocyclohexanol + Hydrochloric acid (R07669, EC 3.8.1.5). Catalysed by haloalkane dehalogenase: CU254_40220.
- beta-2,3,4,5,6-Pentachlorocyclohexanol <=> beta-2,3,5,6-Tetrachloro-1,4-cyclohexanediol. beta-2,3,4,5,6-Pentachlorocyclohexanol + H2O <=> beta-2,3,5,6-Tetrachloro-1,4-cyclohexanediol + Hydrochloric acid (R07670, EC 3.8.1.5). Catalysed by haloalkane dehalogenase: CU254_40220.
- Thiobenzamide <=> Thiobenzamide S-oxide. Thiobenzamide + Oxygen + NADPH + H+ <=> Thiobenzamide S-oxide + NADP+ + H2O (R07836, EC 1.14.13.-). Catalysed by monooxygenase: CU254_22180.
- Thiobenzamide S-oxide <=> Thiobenzamide S,S-dioxide. Thiobenzamide S-oxide + NADPH + H+ + Oxygen <=> Thiobenzamide S,S-dioxide + NADP+ + H2O (R07837, EC 1.14.13.-). Catalysed by monooxygenase: CU254_22180.
- Benzamide <=> Benzoate. Benzamide + H2O <=> Benzoate + Ammonia (R05590, EC 3.5.1.4). Catalysed by amidase: CU254_00805, CU254_04475, CU254_12575, CU254_18375, CU254_18735, CU254_20420, CU254_20700, CU254_25755, amiE, CU254_33115, CU254_33360.
- Trinitrotoluene <=> 4-Hydroxylamino-2,6-dinitrotoluene. Trinitrotoluene + 2 NADPH + 2 H+ <=> 4-Hydroxylamino-2,6-dinitrotoluene + 2 NADP+ + H2O (R08014, EC 1.-.-.-). Catalysed by N-ethylmaleimide reductase: CU254_36755.
- Trinitrotoluene <=> 4-Hydroxylamino-2,6-dinitrotoluene. Trinitrotoluene + 2 NADH + 2 H+ <=> 4-Hydroxylamino-2,6-dinitrotoluene + 2 NAD+ + H2O (R08017, EC 1.-.-.-). Catalysed by N-ethylmaleimide reductase: CU254_36755.
- Trinitrotoluene <=> 2-Hydroxylamino-4,6-dinitrotoluene. Trinitrotoluene + 2 NADH + 2 H+ <=> 2-Hydroxylamino-4,6-dinitrotoluene + 2 NAD+ + H2O (R08042, EC 1.-.-.-). Catalysed by N-ethylmaleimide reductase: CU254_36755.
- Links (R)-(+)-Citronellal and Citronellate. (R)-(+)-Citronellal + NAD+ + H2O <=> Citronellate + NADH + H+ (R08087, EC 1.2.1.-). Catalysed by citronellol/citronellal dehydrogenase: CU254_23525.
- Links (S)-(-)-Citronellal and Citronellate. (S)-(-)-Citronellal + NAD+ + H2O <=> Citronellate + NADH + H+ (R08096, EC 1.2.1.-). Catalysed by citronellol/citronellal dehydrogenase: CU254_23525.
- 2-Fluorobenzoate <=> 2-Fluorocyclohexadiene-cis,cis-1,2-diol-1-carboxylate. 2-Fluorobenzoate + NADH + H+ + Oxygen <=> 2-Fluorocyclohexadiene-cis,cis-1,2-diol-1-carboxylate + NAD+ (R08100, EC 1.14.12.10). Catalysed by benzoate/toluate 1,2-dioxygenase subunit alpha: benA; benzoate/toluate 1,2-dioxygenase subunit beta: benB; benzoate/toluate 1,2-dioxygenase reductase component: CU254_24140.
- 2-Fluorobenzoate <=> 6-Fluorocyclohexadiene-cis,cis-1,2-diol-1-carboxylate. 2-Fluorobenzoate + NADH + H+ + Oxygen <=> 6-Fluorocyclohexadiene-cis,cis-1,2-diol-1-carboxylate + NAD+ (R08101, EC 1.14.12.10). Catalysed by benzoate/toluate 1,2-dioxygenase subunit alpha: benA; benzoate/toluate 1,2-dioxygenase subunit beta: benB; benzoate/toluate 1,2-dioxygenase reductase component: CU254_24140.
- 3-Fluorocatechol <=> 2-Fluoro-cis,cis-muconate. 3-Fluorocatechol + Oxygen <=> 2-Fluoro-cis,cis-muconate (R08114, EC 1.13.11.1). Catalysed by catechol 1,2-dioxygenase: catA.
- 5-Fluoromuconolactone <=> 2-Maleylacetate. 5-Fluoromuconolactone + H2O <=> 2-Maleylacetate + Hydrofluoric acid (R08120, EC 3.1.1.45). Catalysed by carboxymethylenebutenolidase: CU254_12245, CU254_21005, CU254_40680.
- 4-Fluorocatechol <=> 3-Fluoro-cis,cis-muconate. 4-Fluorocatechol + Oxygen <=> 3-Fluoro-cis,cis-muconate (R08115, EC 1.13.11.1). Catalysed by catechol 1,2-dioxygenase: catA.
- 4-Fluoromuconolactone <=> 2-Maleylacetate. 4-Fluoromuconolactone + H2O <=> 2-Maleylacetate + Hydrofluoric acid (R08121, EC 3.1.1.45). Catalysed by carboxymethylenebutenolidase: CU254_12245, CU254_21005, CU254_40680.
- 3-Fluorobenzoate <=> 3-Fluorocyclohexadiene-cis,cis-1,2-diol-1-carboxylate. 3-Fluorobenzoate + NADH + Oxygen + H+ <=> 3-Fluorocyclohexadiene-cis,cis-1,2-diol-1-carboxylate + NAD+ (R08108, EC 1.14.12.10). Catalysed by benzoate/toluate 1,2-dioxygenase subunit alpha: benA; benzoate/toluate 1,2-dioxygenase subunit beta: benB; benzoate/toluate 1,2-dioxygenase reductase component: CU254_24140.
- 3-Fluorobenzoate <=> 5-Fluorocyclohexadiene-cis,cis-1,2-diol-1-carboxylate. 3-Fluorobenzoate + NADH + H+ + Oxygen <=> 5-Fluorocyclohexadiene-cis,cis-1,2-diol-1-carboxylate + NAD+ (R08109, EC 1.14.12.10). Catalysed by benzoate/toluate 1,2-dioxygenase subunit alpha: benA; benzoate/toluate 1,2-dioxygenase subunit beta: benB; benzoate/toluate 1,2-dioxygenase reductase component: CU254_24140.
- 4-Fluorobenzoate <=> 4-Fluorocyclohexadiene-cis,cis-1,2-diol-1-carboxylate. 4-Fluorobenzoate + NADH + H+ + Oxygen <=> 4-Fluorocyclohexadiene-cis,cis-1,2-diol-1-carboxylate + NAD+ (R08110, EC 1.14.12.10). Catalysed by benzoate/toluate 1,2-dioxygenase subunit alpha: benA; benzoate/toluate 1,2-dioxygenase subunit beta: benB; benzoate/toluate 1,2-dioxygenase reductase component: CU254_24140.
- L-Fucose <=> L-Fucono-1,5-lactone. L-Fucose + NAD+ <=> L-Fucono-1,5-lactone + NADH + H+ (R08926, EC 1.1.1.122). Catalysed by D-threo-aldose 1-dehydrogenase: CU254_07505.
- L-Fucono-1,5-lactone <=> L-Fuconate. L-Fucono-1,5-lactone + H2O <=> L-Fuconate (R10689, EC 3.1.1.120). Catalysed by L-fucono-1,5-lactonase: CU254_07510.
- L-Fuconate <=> 2-Dehydro-3-deoxy-L-fuconate. L-Fuconate <=> 2-Dehydro-3-deoxy-L-fuconate + H2O (R03688, EC 4.2.1.68). Catalysed by L-fuconate dehydratase: CU254_07465.
- Tetrachlorocatechol <=> Tetrachloro-cis,cis-muconate. Tetrachlorocatechol + Oxygen <=> Tetrachloro-cis,cis-muconate (R09134, EC 1.13.11.1). Catalysed by catechol 1,2-dioxygenase: catA.
- 2,3,5-Trichlorodienelactone <=> 2,3,5-Trichloromaleylacetate. 2,3,5-Trichlorodienelactone + H2O <=> 2,3,5-Trichloromaleylacetate (R09136, EC 3.1.1.45). Catalysed by carboxymethylenebutenolidase: CU254_12245, CU254_21005, CU254_40680.
- 2,3,5-Trichloromaleylacetate <=> 2,4-Dichloro-3-oxoadipate. 2,3,5-Trichloromaleylacetate + 2 NADH + 2 H+ <=> 2,4-Dichloro-3-oxoadipate + 2 NAD+ + Hydrochloric acid (R09137, EC 1.3.1.32). Catalysed by maleylacetate reductase: CU254_22225.
- 2,3,5-Trichloromaleylacetate <=> 2,4-Dichloro-3-oxoadipate. 2,3,5-Trichloromaleylacetate + 2 NADPH + 2 H+ <=> 2,4-Dichloro-3-oxoadipate + 2 NADP+ + Hydrochloric acid (R09138, EC 1.3.1.32). Catalysed by maleylacetate reductase: CU254_22225.
- 3-Chloro-2-methyldienelactone <=> 3-Chloro-2-methylmaleylacetate. 3-Chloro-2-methyldienelactone + H2O <=> 3-Chloro-2-methylmaleylacetate (R09220, EC 3.1.1.45). Catalysed by carboxymethylenebutenolidase: CU254_12245, CU254_21005, CU254_40680.
- 2-Chloro-5-methyl-cis-dienelactone <=> 2-Chloro-5-methylmaleylacetate. 2-Chloro-5-methyl-cis-dienelactone + H2O <=> 2-Chloro-5-methylmaleylacetate (R09222, EC 3.1.1.45). Catalysed by carboxymethylenebutenolidase: CU254_12245, CU254_21005, CU254_40680.
- 2-Chloro-5-methylmaleylacetate <=> 5-Methylmaleylacetate. 2-Chloro-5-methylmaleylacetate + NADH + H+ <=> 5-Methylmaleylacetate + NAD+ + Hydrochloric acid (R09223, EC 1.3.1.32). Catalysed by maleylacetate reductase: CU254_22225.
- 5-Methylmaleylacetate <=> 2-Methyl-3-oxoadipate. 5-Methylmaleylacetate + NADH + H+ <=> 2-Methyl-3-oxoadipate + NAD+ (R09224, EC 1.3.1.32). Catalysed by maleylacetate reductase: CU254_22225.
- Gallate <=> 1,2,3-Trihydroxybenzene. Gallate <=> 1,2,3-Trihydroxybenzene + CO2 (R03247, EC 4.1.1.59). Catalysed by gallate decarboxylase subunit C: CU254_23075.
- Methanesulfonic acid <=> Sulfite. Methanesulfonic acid + NADH + H+ + Oxygen <=> Formaldehyde + NAD+ + Sulfite + H2O (R09513, EC 1.14.13.111). Catalysed by toluene monooxygenase system ferredoxin subunit: CU254_12400; toluene monooxygenase electron transfer component: CU254_12395.
- (R)-Lactate <=> Methylglyoxal. (R)-Lactate <=> Methylglyoxal + H2O (R09796, EC 4.2.1.130). Catalysed by D-lactate dehydratase: CU254_23335.
- 1D-chiro-Inositol <=> 1-Keto-D-chiro-inositol. 1D-chiro-Inositol + NAD+ <=> 1-Keto-D-chiro-inositol + NADH + H+ (R09951, EC 1.1.1.369). Catalysed by myo-inositol 2-dehydrogenase / D-chiro-inositol 1-dehydrogenase: CU254_07675.
- 5alpha-Androstane-3,17-dione <=> Androstenedione. 5alpha-Androstane-3,17-dione + Acceptor <=> Androstenedione + Reduced acceptor (R01834, EC 1.3.99.5). Catalysed by 3-oxo-5alpha-steroid 4-dehydrogenase: CU254_10455, CU254_23445.
- 5-Androstene-3,17-dione <=> Androstenedione (R09955, EC 5.3.3.1). Catalysed by steroid Delta-isomerase: CU254_17015, CU254_23470, CU254_27500.
- Links beta-Citronellol and (R)-(+)-Citronellal. beta-Citronellol + NAD+ <=> (R)-(+)-Citronellal + NADH + H+ (R10125, EC 1.1.1.-). Catalysed by citronellol/citronellal dehydrogenase: CU254_23525.
- Links (-)-Citronellol and (S)-(-)-Citronellal. (-)-Citronellol + NAD+ <=> (S)-(-)-Citronellal + NADH + H+ (R10126, EC 1.1.1.-). Catalysed by citronellol/citronellal dehydrogenase: CU254_23525.
- Methanesulfonic acid <=> Sulfite. Methanesulfonic acid + Reduced FMN + Oxygen <=> FMN + Sulfite + H2O + Formaldehyde (R10206, EC 1.14.14.34, 1.14.14.5). Catalysed by FMN reductase: CU254_05055, CU254_36930; alkanesulfonate monooxygenase: CU254_20440, CU254_33670.
- 2,5-Furandicarboxylate <=> 2-Furoate. 2,5-Furandicarboxylate <=> 2-Furoate + CO2 (R10213). Catalysed by 2,5-furandicarboxylate decarboxylase 2: CU254_28345.
- o-Methoxyphenol <=> Catechol. o-Methoxyphenol + [Reduced NADPH---hemoprotein reductase] + Oxygen <=> Catechol + [Oxidized NADPH---hemoprotein reductase] + Formaldehyde + H2O (R12301, EC 1.14.14.-). Catalysed by aromatic O-demethylase, cytochrome P450 subunit: CU254_25555; aromatic O-demethylase, reductase subunit: CU254_25560.
- 3,24-Dioxocholest-4-en-26-oyl-CoA <=> 3-Oxochol-4-en-24-oyl-CoA. 3,24-Dioxocholest-4-en-26-oyl-CoA + CoA <=> 3-Oxochol-4-en-24-oyl-CoA + Propanoyl-CoA (R13467, EC 2.3.1.16). Catalysed by acetyl-CoA acyltransferase: CU254_10550, CU254_23935, CU254_11035, CU254_17260.
- 3-Oxochol-4-en-24-oyl-CoA <=> 3-Oxochol-4,22-dien-24-oyl-CoA. 3-Oxochol-4-en-24-oyl-CoA + Acceptor <=> 3-Oxochol-4,22-dien-24-oyl-CoA + Reduced acceptor (R13468, EC 1.3.99.-). Catalysed by 3-oxochol-4-en-24-oyl-CoA dehydrogenase: CU254_10300.
- 3,22-Dioxochol-4-en-24-oyl-CoA <=> 3-Oxopregnene-20-carboxyl-CoA. 3,22-Dioxochol-4-en-24-oyl-CoA + CoA <=> 3-Oxopregnene-20-carboxyl-CoA + Acetyl-CoA (R13471, EC 2.3.1.16). Catalysed by acetyl-CoA acyltransferase: CU254_10550, CU254_23935, CU254_11035, CU254_17260.
- 3-Oxo-4,17-pregnadiene-20-carboxyl-CoA <=> 17-Hydroxy-3-oxo-4-pregnene-20-carboxyl-CoA. 3-Oxo-4,17-pregnadiene-20-carboxyl-CoA + H2O <=> 17-Hydroxy-3-oxo-4-pregnene-20-carboxyl-CoA (R13473, EC 4.2.1.-). Catalysed by 3-oxo-4,17-pregnadiene-20-carboxyl-CoA hydratase alpha subunit: CU254_10400; 3-oxo-4,17-pregnadiene-20-carboxyl-CoA hydratase beta subunit: CU254_10405.
- 17-Hydroxy-3-oxo-4-pregnene-20-carboxyl-CoA <=> Androstenedione. 17-Hydroxy-3-oxo-4-pregnene-20-carboxyl-CoA <=> Androstenedione + Propanoyl-CoA (R13474, EC 4.1.3.-). Catalysed by 17-hydroxy-3-oxo-4-pregnene-20-carboxyl-CoA lyase: CU254_10410.
- 3-[(3aS,4S,5R,7aS)-5-Hydroxy-7a-methyl-1-oxooctahydro-1H-inden-4-yl]-3-oxopropanoyl-CoA <=> (3aS,4S,5R,7aS)-5-Hydroxy-7a-methyl-1-oxooctahydro-1H-indene-4-carboxyl-CoA + Acetyl-CoA. 3-[(3aS,4S,5R,7aS)-5-Hydroxy-7a-methyl-1-oxooctahydro-1H-inden-4-yl]-3-oxopropanoyl-CoA + CoA <=> (3aS,4S,5R,7aS)-5-Hydroxy-7a-methyl-1-oxooctahydro-1H-indene-4-carboxyl-CoA + Acetyl-CoA (R13479, EC 2.3.1.16). Catalysed by acetyl-CoA acyltransferase: CU254_10550, CU254_23935, CU254_11035, CU254_17260.
- 9-Carboxy-6-methyl-3,7-dioxononanoyl-CoA <=> 7-Carboxy-4-methyl-5-oxoheptanoyl-CoA. 9-Carboxy-6-methyl-3,7-dioxononanoyl-CoA + CoA <=> 7-Carboxy-4-methyl-5-oxoheptanoyl-CoA + Acetyl-CoA (R13483, EC 2.3.1.16). Catalysed by acetyl-CoA acyltransferase: CU254_10550, CU254_23935, CU254_11035, CU254_17260.
- Guanidine <=> Carboxyguanidine. ATP + Guanidine + HCO3- <=> ADP + Orthophosphate + Carboxyguanidine (R13626, EC 6.3.4.26). Catalysed by urea/guanidine carboxylase: CU254_12360, CU254_12420.

[Other genes on the map]
- sfnG (CU254_04280): dimethyl sulfone monooxygenase SfnG [K17228; EC 1.14.14.35]
- CU254_10390: acyl-CoA dehydrogenase [K22821; EC 1.3.99.-]
- CU254_10395: acyl-CoA dehydrogenase [K22822; EC 1.3.99.-]

[Modules complete in this genome]
- Ectoine biosynthesis, aspartate => ectoine (M00033)
- Pentose phosphate pathway (Pentose phosphate cycle) (M00004)
- Pentose phosphate pathway, oxidative phase, glucose-6P => ribulose-5P (M00006)
- Pentose phosphate pathway, non-oxidative phase, fructose-6P => ribose-5P (M00007)
- Entner-Doudoroff pathway, glucose-6P => glyceraldehyde-3P + pyruvate (M00008)
- Assimilatory sulfate reduction, sulfate => H2S (M00176)
